A KEGG organism pathway
Organism: Bifidobacterium animalis subsp. lactis Bi-07 (Prokaryotes > Bacteria > Actinomycetota > Bifidobacterium)
The steps and any description are KEGG's general ones. This genome's genes are matched to them by orthology.

## Genes
- W91_0546: Undecaprenyl-phosphate N-acetylglucosaminyl 1-phosphate transferase [K02851; EC 2.7.8.33, 2.7.8.35]

Name of this pathway: Exopolysaccharide biosynthesis - Bifidobacterium animalis subsp. lactis Bi-07
KEGG pathway bls00543
Class: Metabolism > Glycan biosynthesis and metabolism
